SRR9222082.asm1 (Gibbons-Lab/2021_microbiome_course_data): Amino acid metabolism: Valine, Leucine and Isoleucine biosynthesis
Organism: an organism or community that the file does not name
3 reactions and 2 genes.
The model file names no subsystems; reactions are grouped by the subsystem or pathway that their identifiers have in BiGG, VMH, KEGG or MetaCyc, so a group may be only a fragment of its pathway.

1. Acetolactate synthase (step 2)
   2-(alpha-Hydroxyethyl)thiamine diphosphate + Pyruvate → (S)-2-Acetolactate + Thiamine diphosphate  (cytosol)
   Genes: k141_23_16

2. Ketol-acid reductoisomerase
   (S)-2-Aceto-2-hydroxybutanoate → (R)-3-Hydroxy-3-methyl-2-oxopentanoate  (cytosol)
   Genes: k141_29_87

3. Ketol-acid reductoisomerase, (R)-2,3-Dihydroxy-3-methylpentanoate forming
   (R)-3-Hydroxy-3-methyl-2-oxopentanoate + H+ + NADPH → (R)-2,3-Dihydroxy-3-methylpentanoate + NADP+  (cytosol)
   Genes: k141_29_87

Genes: k141_23_16, k141_29_87